bin20.mdl (vicru93/Community-scale-metabolic-modelling-in-AD): Reactions with no subsystem (part 1 of 2)
Organism: an organism or community that the file does not name
118 reactions and 260 genes.

reaction | equation | compartment | EC | gene rule | PMID
FACOAL160(ISO) | ATP + CoA + fa6 → PPi + AMP + fa6coa | cytosol | 6.2.1.3 | bin20_SPAdes_re-assembly_contigs.fa_assembly.RAST.CDS.1488_mRNA and bin20_SPAdes_re-assembly_contigs.fa_assembly.RAST.CDS.2699 and bin20_SPAdes_re-assembly_contigs.fa_assembly.RAST.CDS.2150 and bin20_SPAdes_re-assembly_contigs.fa_assembly.RAST.CDS.630 and bin20_SPAdes_re-assembly_contigs.fa_assembly.RAST.CDS.1458 and bin20_SPAdes_re-assembly_contigs.fa_assembly.RAST.CDS.2421 and bin20_SPAdes_re-assembly_contigs.fa_assembly.RAST.CDS.1084 and bin20_SPAdes_re-assembly_contigs.fa_assembly.RAST.CDS.2699_mRNA and bin20_SPAdes_re-assembly_contigs.fa_assembly.RAST.CDS.2421_mRNA and bin20_SPAdes_re-assembly_contigs.fa_assembly.RAST.CDS.1738_mRNA and bin20_SPAdes_re-assembly_contigs.fa_assembly.RAST.CDS.1738 and bin20_SPAdes_re-assembly_contigs.fa_assembly.RAST.CDS.762 and bin20_SPAdes_re-assembly_contigs.fa_assembly.RAST.CDS.1458_mRNA and bin20_SPAdes_re-assembly_contigs.fa_assembly.RAST.CDS.1488 and bin20_SPAdes_re-assembly_contigs.fa_assembly.RAST.CDS.1615 and bin20_SPAdes_re-assembly_contigs.fa_assembly.RAST.CDS.1615_mRNA and bin20_SPAdes_re-assembly_contigs.fa_assembly.RAST.CDS.762_mRNA and bin20_SPAdes_re-assembly_contigs.fa_assembly.RAST.CDS.1084_mRNA and bin20_SPAdes_re-assembly_contigs.fa_assembly.RAST.CDS.2150_mRNA and bin20_SPAdes_re-assembly_contigs.fa_assembly.RAST.CDS.630_mRNA | -
isohexadecanoyl-phosphatidate cytidylyltransferase | CTP + 1,2-diisohexadecanoyl-sn-glycerol 3-phosphate → PPi + H+ + CDP-1,2-diisohexadecanoylglycerol | cytosol | 2.7.7.41 | bin20_SPAdes_re-assembly_contigs.fa_assembly.RAST.CDS.1638_mRNA and bin20_SPAdes_re-assembly_contigs.fa_assembly.RAST.CDS.1638 | -
Gly-Phe aminopeptidase | H2O + Gly-Phe ⇌ Glycine + L-Phenylalanine | cytosol | 3.4.11.2 | (bin20_SPAdes_re-assembly_contigs.fa_assembly.RAST.CDS.1656_mRNA and bin20_SPAdes_re-assembly_contigs.fa_assembly.RAST.CDS.1656) or (bin20_SPAdes_re-assembly_contigs.fa_assembly.RAST.CDS.904 and bin20_SPAdes_re-assembly_contigs.fa_assembly.RAST.CDS.99_mRNA and bin20_SPAdes_re-assembly_contigs.fa_assembly.RAST.CDS.99 and bin20_SPAdes_re-assembly_contigs.fa_assembly.RAST.CDS.904_mRNA) | -
aminopeptidase | H2O + L-alanylglycine ⇌ Glycine + L-Alanine | cytosol | 3.4.13.18 | (bin20_SPAdes_re-assembly_contigs.fa_assembly.RAST.CDS.1656_mRNA and bin20_SPAdes_re-assembly_contigs.fa_assembly.RAST.CDS.1656) or (bin20_SPAdes_re-assembly_contigs.fa_assembly.RAST.CDS.904 and bin20_SPAdes_re-assembly_contigs.fa_assembly.RAST.CDS.99_mRNA and bin20_SPAdes_re-assembly_contigs.fa_assembly.RAST.CDS.99 and bin20_SPAdes_re-assembly_contigs.fa_assembly.RAST.CDS.904_mRNA) | -
Gly-Try aminopeptidase | H2O + Gly-Tyr ⇌ Glycine + L-Tyrosine | cytosol | 3.4.11.2 | (bin20_SPAdes_re-assembly_contigs.fa_assembly.RAST.CDS.1656_mRNA and bin20_SPAdes_re-assembly_contigs.fa_assembly.RAST.CDS.1656) or (bin20_SPAdes_re-assembly_contigs.fa_assembly.RAST.CDS.904 and bin20_SPAdes_re-assembly_contigs.fa_assembly.RAST.CDS.99_mRNA and bin20_SPAdes_re-assembly_contigs.fa_assembly.RAST.CDS.99 and bin20_SPAdes_re-assembly_contigs.fa_assembly.RAST.CDS.904_mRNA) | -
aminopeptidase | H2O + Gly-Gln ⇌ Glycine + L-Glutamine | cytosol | 3.4.13.18 | (bin20_SPAdes_re-assembly_contigs.fa_assembly.RAST.CDS.1656_mRNA and bin20_SPAdes_re-assembly_contigs.fa_assembly.RAST.CDS.1656) or (bin20_SPAdes_re-assembly_contigs.fa_assembly.RAST.CDS.904 and bin20_SPAdes_re-assembly_contigs.fa_assembly.RAST.CDS.99_mRNA and bin20_SPAdes_re-assembly_contigs.fa_assembly.RAST.CDS.99 and bin20_SPAdes_re-assembly_contigs.fa_assembly.RAST.CDS.904_mRNA) | -
Gly-Cys aminopeptidase | H2O + Gly-Cys ⇌ Glycine + L-Cysteine | cytosol | 3.4.11.2 | (bin20_SPAdes_re-assembly_contigs.fa_assembly.RAST.CDS.1656_mRNA and bin20_SPAdes_re-assembly_contigs.fa_assembly.RAST.CDS.1656) or (bin20_SPAdes_re-assembly_contigs.fa_assembly.RAST.CDS.904 and bin20_SPAdes_re-assembly_contigs.fa_assembly.RAST.CDS.99_mRNA and bin20_SPAdes_re-assembly_contigs.fa_assembly.RAST.CDS.99 and bin20_SPAdes_re-assembly_contigs.fa_assembly.RAST.CDS.904_mRNA) | -
Protein synthesis (B. subtilis) | 0.388589 L-Glutamate + 27.685 H2O + 35.595 ATP + 0.904338 Glycine + 0.759012 L-Alanine + 0.506271 L-Lysine + 0.356206 L-Aspartate + 0.437557 L-Arginine + 0.388589 L-Glutamine + 0.318295 L-Serine + 0.226677 L-Methionine + 0.0837204 L-Tryptophan + 0.274066 L-Phenylalanine + 0.21404 L-Tyrosine + 0.135058 L-Cysteine + 0.665814 L-Leucine + 0.140587 L-Histidine + 0.326983 L-Proline + 0.356206 L-Asparagine + 0.624744 L-Valine + 0.374372 L-Threonine + 0.428869 L-Isoleucine → Protein + 35.595 ADP + 35.595 Phosphate + 35.595 H+ | cytosol | - | bin20_SPAdes_re-assembly_contigs.fa_assembly.RAST.CDS.1123_mRNA and bin20_SPAdes_re-assembly_contigs.fa_assembly.RAST.CDS.2325 and bin20_SPAdes_re-assembly_contigs.fa_assembly.RAST.CDS.2770 and bin20_SPAdes_re-assembly_contigs.fa_assembly.RAST.CDS.2941 and bin20_SPAdes_re-assembly_contigs.fa_assembly.RAST.CDS.2216 and bin20_SPAdes_re-assembly_contigs.fa_assembly.RAST.CDS.1956 and bin20_SPAdes_re-assembly_contigs.fa_assembly.RAST.CDS.115_mRNA and bin20_SPAdes_re-assembly_contigs.fa_assembly.RAST.CDS.128 and bin20_SPAdes_re-assembly_contigs.fa_assembly.RAST.CDS.1666 and bin20_SPAdes_re-assembly_contigs.fa_assembly.RAST.CDS.2806 and bin20_SPAdes_re-assembly_contigs.fa_assembly.RAST.CDS.2095 and bin20_SPAdes_re-assembly_contigs.fa_assembly.RAST.CDS.1848 and bin20_SPAdes_re-assembly_contigs.fa_assembly.RAST.CDS.928 and bin20_SPAdes_re-assembly_contigs.fa_assembly.RAST.CDS.1666_mRNA and bin20_SPAdes_re-assembly_contigs.fa_assembly.RAST.CDS.1661 and bin20_SPAdes_re-assembly_contigs.fa_assembly.RAST.CDS.1321_mRNA and bin20_SPAdes_re-assembly_contigs.fa_assembly.RAST.CDS.2548 and bin20_SPAdes_re-assembly_contigs.fa_assembly.RAST.CDS.1665 and bin20_SPAdes_re-assembly_contigs.fa_assembly.RAST.CDS.1123 and bin20_SPAdes_re-assembly_contigs.fa_assembly.RAST.CDS.1665_mRNA and bin20_SPAdes_re-assembly_contigs.fa_assembly.RAST.CDS.2095_mRNA and bin20_SPAdes_re-assembly_contigs.fa_assembly.RAST.CDS.2845_mRNA and bin20_SPAdes_re-assembly_contigs.fa_assembly.RAST.CDS.2301 and bin20_SPAdes_re-assembly_contigs.fa_assembly.RAST.CDS.1319_mRNA and bin20_SPAdes_re-assembly_contigs.fa_assembly.RAST.CDS.1647_mRNA and bin20_SPAdes_re-assembly_contigs.fa_assembly.RAST.CDS.1321 and bin20_SPAdes_re-assembly_contigs.fa_assembly.RAST.CDS.714_mRNA and bin20_SPAdes_re-assembly_contigs.fa_assembly.RAST.CDS.67 and bin20_SPAdes_re-assembly_contigs.fa_assembly.RAST.CDS.1688_mRNA and bin20_SPAdes_re-assembly_contigs.fa_assembly.RAST.CDS.2781 and bin20_SPAdes_re-assembly_contigs.fa_assembly.RAST.CDS.659_mRNA and bin20_SPAdes_re-assembly_contigs.fa_assembly.RAST.CDS.1892 and bin20_SPAdes_re-assembly_contigs.fa_assembly.RAST.CDS.1687 and bin20_SPAdes_re-assembly_contigs.fa_assembly.RAST.CDS.2939 and bin20_SPAdes_re-assembly_contigs.fa_assembly.RAST.CDS.33 and bin20_SPAdes_re-assembly_contigs.fa_assembly.RAST.CDS.2938_mRNA and bin20_SPAdes_re-assembly_contigs.fa_assembly.RAST.CDS.1752 and bin20_SPAdes_re-assembly_contigs.fa_assembly.RAST.CDS.1645 and bin20_SPAdes_re-assembly_contigs.fa_assembly.RAST.CDS.1319 and bin20_SPAdes_re-assembly_contigs.fa_assembly.RAST.CDS.128_mRNA and bin20_SPAdes_re-assembly_contigs.fa_assembly.RAST.CDS.1663 and bin20_SPAdes_re-assembly_contigs.fa_assembly.RAST.CDS.33_mRNA and bin20_SPAdes_re-assembly_contigs.fa_assembly.RAST.CDS.879 and bin20_SPAdes_re-assembly_contigs.fa_assembly.RAST.CDS.1847_mRNA and bin20_SPAdes_re-assembly_contigs.fa_assembly.RAST.CDS.2845 and bin20_SPAdes_re-assembly_contigs.fa_assembly.RAST.CDS.2819_mRNA and bin20_SPAdes_re-assembly_contigs.fa_assembly.RAST.CDS.1660 and bin20_SPAdes_re-assembly_contigs.fa_assembly.RAST.CDS.553 and bin20_SPAdes_re-assembly_contigs.fa_assembly.RAST.CDS.1322_mRNA and bin20_SPAdes_re-assembly_contigs.fa_assembly.RAST.CDS.113 and bin20_SPAdes_re-assembly_contigs.fa_assembly.RAST.CDS.1318_mRNA and bin20_SPAdes_re-assembly_contigs.fa_assembly.RAST.CDS.1892_mRNA and bin20_SPAdes_re-assembly_contigs.fa_assembly.RAST.CDS.2532_mRNA and bin20_SPAdes_re-assembly_contigs.fa_assembly.RAST.CDS.1664_mRNA and bin20_SPAdes_re-assembly_contigs.fa_assembly.RAST.CDS.979_mRNA and bin20_SPAdes_re-assembly_contigs.fa_assembly.RAST.CDS.555_mRNA and bin20_SPAdes_re-assembly_contigs.fa_assembly.RAST.CDS.1848_mRNA and bin20_SPAdes_re-assembly_contigs.fa_assembly.RAST.CDS.1957_mRNA and bin20_SPAdes_re-assembly_contigs.fa_assembly.RAST.CDS.1684 and bin20_SPAdes_re-assembly_contigs.fa_assembly.RAST.CDS.553_mRNA and bin20_SPAdes_re-assembly_contigs.fa_assembly.RAST.CDS.1752_mRNA and bin20_SPAdes_re-assembly_contigs.fa_assembly.RAST.CDS.715 and bin20_SPAdes_re-assembly_contigs.fa_assembly.RAST.CDS.659 and bin20_SPAdes_re-assembly_contigs.fa_assembly.RAST.CDS.2940 and bin20_SPAdes_re-assembly_contigs.fa_assembly.RAST.CDS.2940_mRNA and bin20_SPAdes_re-assembly_contigs.fa_assembly.RAST.CDS.1318 and bin20_SPAdes_re-assembly_contigs.fa_assembly.RAST.CDS.979 and bin20_SPAdes_re-assembly_contigs.fa_assembly.RAST.CDS.1473 and bin20_SPAdes_re-assembly_contigs.fa_assembly.RAST.CDS.1075_mRNA and bin20_SPAdes_re-assembly_contigs.fa_assembly.RAST.CDS.1094 and bin20_SPAdes_re-assembly_contigs.fa_assembly.RAST.CDS.1322 and bin20_SPAdes_re-assembly_contigs.fa_assembly.RAST.CDS.1957 and bin20_SPAdes_re-assembly_contigs.fa_assembly.RAST.CDS.1651 and bin20_SPAdes_re-assembly_contigs.fa_assembly.RAST.CDS.2770_mRNA and bin20_SPAdes_re-assembly_contigs.fa_assembly.RAST.CDS.1317 and bin20_SPAdes_re-assembly_contigs.fa_assembly.RAST.CDS.1317_mRNA and bin20_SPAdes_re-assembly_contigs.fa_assembly.RAST.CDS.88 and bin20_SPAdes_re-assembly_contigs.fa_assembly.RAST.CDS.2224 and bin20_SPAdes_re-assembly_contigs.fa_assembly.RAST.CDS.1647 and bin20_SPAdes_re-assembly_contigs.fa_assembly.RAST.CDS.879_mRNA and bin20_SPAdes_re-assembly_contigs.fa_assembly.RAST.CDS.714 and bin20_SPAdes_re-assembly_contigs.fa_assembly.RAST.CDS.2216_mRNA and bin20_SPAdes_re-assembly_contigs.fa_assembly.RAST.CDS.2938 and bin20_SPAdes_re-assembly_contigs.fa_assembly.RAST.CDS.1094_mRNA and bin20_SPAdes_re-assembly_contigs.fa_assembly.RAST.CDS.67_mRNA and bin20_SPAdes_re-assembly_contigs.fa_assembly.RAST.CDS.1653 and bin20_SPAdes_re-assembly_contigs.fa_assembly.RAST.CDS.1684_mRNA and bin20_SPAdes_re-assembly_contigs.fa_assembly.RAST.CDS.1316 and bin20_SPAdes_re-assembly_contigs.fa_assembly.RAST.CDS.115 and bin20_SPAdes_re-assembly_contigs.fa_assembly.RAST.CDS.2504 and bin20_SPAdes_re-assembly_contigs.fa_assembly.RAST.CDS.1661_mRNA and bin20_SPAdes_re-assembly_contigs.fa_assembly.RAST.CDS.1683_mRNA and bin20_SPAdes_re-assembly_contigs.fa_assembly.RAST.CDS.1847 and bin20_SPAdes_re-assembly_contigs.fa_assembly.RAST.CDS.1645_mRNA and bin20_SPAdes_re-assembly_contigs.fa_assembly.RAST.CDS.2301_mRNA and bin20_SPAdes_re-assembly_contigs.fa_assembly.RAST.CDS.1599_mRNA and bin20_SPAdes_re-assembly_contigs.fa_assembly.RAST.CDS.1075 and bin20_SPAdes_re-assembly_contigs.fa_assembly.RAST.CDS.1320 and bin20_SPAdes_re-assembly_contigs.fa_assembly.RAST.CDS.2709 and bin20_SPAdes_re-assembly_contigs.fa_assembly.RAST.CDS.1651_mRNA and bin20_SPAdes_re-assembly_contigs.fa_assembly.RAST.CDS.1956_mRNA and bin20_SPAdes_re-assembly_contigs.fa_assembly.RAST.CDS.1683 and bin20_SPAdes_re-assembly_contigs.fa_assembly.RAST.CDS.1662_mRNA and bin20_SPAdes_re-assembly_contigs.fa_assembly.RAST.CDS.1664 and bin20_SPAdes_re-assembly_contigs.fa_assembly.RAST.CDS.1659 and bin20_SPAdes_re-assembly_contigs.fa_assembly.RAST.CDS.557 and bin20_SPAdes_re-assembly_contigs.fa_assembly.RAST.CDS.1687_mRNA and bin20_SPAdes_re-assembly_contigs.fa_assembly.RAST.CDS.1660_mRNA and bin20_SPAdes_re-assembly_contigs.fa_assembly.RAST.CDS.113_mRNA and bin20_SPAdes_re-assembly_contigs.fa_assembly.RAST.CDS.2548_mRNA and bin20_SPAdes_re-assembly_contigs.fa_assembly.RAST.CDS.1316_mRNA and bin20_SPAdes_re-assembly_contigs.fa_assembly.RAST.CDS.2781_mRNA and bin20_SPAdes_re-assembly_contigs.fa_assembly.RAST.CDS.1474 and bin20_SPAdes_re-assembly_contigs.fa_assembly.RAST.CDS.1599 and bin20_SPAdes_re-assembly_contigs.fa_assembly.RAST.CDS.555 and bin20_SPAdes_re-assembly_contigs.fa_assembly.RAST.CDS.1688 and bin20_SPAdes_re-assembly_contigs.fa_assembly.RAST.CDS.2325_mRNA and bin20_SPAdes_re-assembly_contigs.fa_assembly.RAST.CDS.1680 and bin20_SPAdes_re-assembly_contigs.fa_assembly.RAST.CDS.2709_mRNA and bin20_SPAdes_re-assembly_contigs.fa_assembly.RAST.CDS.2941_mRNA and bin20_SPAdes_re-assembly_contigs.fa_assembly.RAST.CDS.2939_mRNA and bin20_SPAdes_re-assembly_contigs.fa_assembly.RAST.CDS.1320_mRNA and bin20_SPAdes_re-assembly_contigs.fa_assembly.RAST.CDS.878 and bin20_SPAdes_re-assembly_contigs.fa_assembly.RAST.CDS.2806_mRNA and bin20_SPAdes_re-assembly_contigs.fa_assembly.RAST.CDS.88_mRNA and bin20_SPAdes_re-assembly_contigs.fa_assembly.RAST.CDS.1663_mRNA and bin20_SPAdes_re-assembly_contigs.fa_assembly.RAST.CDS.2532 and bin20_SPAdes_re-assembly_contigs.fa_assembly.RAST.CDS.715_mRNA and bin20_SPAdes_re-assembly_contigs.fa_assembly.RAST.CDS.2819 and bin20_SPAdes_re-assembly_contigs.fa_assembly.RAST.CDS.1662 and bin20_SPAdes_re-assembly_contigs.fa_assembly.RAST.CDS.1659_mRNA | -
GramNegativeBiomass | 0.0121667 DNA + 0.544167 Protein + 0.191167 mRNA + 0.00160004 CoA + 0.00160004 ACP + 0.00160004 NAD + 0.00160004 NADP + 0.00160004 K+ + 0.00160004 Mg + 0.00160004 fe3 + 0.00160004 Ca2+ + 0.00160004 Cl- + 0.00160004 Co2+ + 0.00160004 Cu2+ + 0.00160004 FAD + 0.00160004 Fe2+ + 0.00160004 Mn2+ + 0.00160004 Sulfate + 0.00160004 Zn2+ + 0.00160004 Pyridoxal phosphate + 0.00160004 Riboflavin + 0.00160004 S-Adenosyl-L-methionine + 0.00160004 10-Formyltetrahydrofolate + 0.00160004 Tetrahydrofolate + 0.00160004 5-Methyltetrahydrofolate + 0.00160004 GSH + 0.00160004 Heme + 0.00160004 Siroheme + 0.00160004 Spermidine + 0.00160004 Putrescine + 0.00160004 TPP + 0.00160004 Ubiquinone-8 + 0.00160004 2-Demethylmenaquinone 8 + 0.00160004 Menaquinone 8 + 0.00160004 Calomide + 0.0248035 Stearoylcardiolipin (B. subtilis) + 0.0248035 Phosphatidylglycerol dioctadecanoyl + 0.0248035 phosphatidylethanolamine dioctadecanoyl + 0.0320793 Lauroyl-KDO2-lipid IV(A) + 0.0320793 Bactoprenyl diphosphate + 0.0320793 Peptidoglycan polymer (n subunits) + 40 ATP + 40 H2O → 0.00160004 apo-ACP + 39.9984 Phosphate + 0.00160004 Dimethylbenzimidazole + 0.00160004 Cobinamide + 0.0320793 Peptidoglycan polymer (n-1 subunits) + 40 ADP + 40 H+ + Biomass | cytosol | - | - | -
Teichoic acid (glucose substituted) export | Prenol-45n teichoic acid-glucose substituted + Peptidoglycan polymer (n-1 subunits) ⇌ H+ + Undecaprenylphosphate + glycerol teichoic acid (n=45), linked, glucose substituted | cytosol | 3.6.3.40 | bin20_SPAdes_re-assembly_contigs.fa_assembly.RAST.CDS.305 and bin20_SPAdes_re-assembly_contigs.fa_assembly.RAST.CDS.305_mRNA | -
Teichoic acid (unsubstituted) export | Prenol-45n teichoic acid + Peptidoglycan polymer (n-1 subunits) ⇌ H+ + Undecaprenylphosphate + glycerol teichoic acid (n=45), linked, unsubstituted | cytosol | 3.6.3.40 | bin20_SPAdes_re-assembly_contigs.fa_assembly.RAST.CDS.305 and bin20_SPAdes_re-assembly_contigs.fa_assembly.RAST.CDS.305_mRNA | -
Teichoic acid (D-alanine substituted) export | Prenol-45n teichoic acid-alanine substituted + Peptidoglycan polymer (n-1 subunits) ⇌ H+ + Undecaprenylphosphate + glycerol teichoic acid (n=45), linked, D-ala substituted | cytosol | 3.6.3.40 | bin20_SPAdes_re-assembly_contigs.fa_assembly.RAST.CDS.305 and bin20_SPAdes_re-assembly_contigs.fa_assembly.RAST.CDS.305_mRNA | -
Peptidoglycan subunit synthesis | Undecaprenyl-diphospho-N-acetylmuramoyl--N-acetylglucosamine-L-ala-D-glu-meso-2-6-diaminopimeloyl-D-ala-D-ala + Peptidoglycan polymer (n-1 subunits) ⇌ Bactoprenyl diphosphate + Peptidoglycan polymer (n subunits) | cytosol | - | bin20_SPAdes_re-assembly_contigs.fa_assembly.RAST.CDS.69 | -
Gly-Leu aminopeptidase | H2O + Gly-Leu ⇌ Glycine + L-Leucine | cytosol | 3.4.11.2 | (bin20_SPAdes_re-assembly_contigs.fa_assembly.RAST.CDS.1656_mRNA and bin20_SPAdes_re-assembly_contigs.fa_assembly.RAST.CDS.1656) or (bin20_SPAdes_re-assembly_contigs.fa_assembly.RAST.CDS.904 and bin20_SPAdes_re-assembly_contigs.fa_assembly.RAST.CDS.99_mRNA and bin20_SPAdes_re-assembly_contigs.fa_assembly.RAST.CDS.99 and bin20_SPAdes_re-assembly_contigs.fa_assembly.RAST.CDS.904_mRNA) | -
aminopeptidase | H2O + Gly-Met ⇌ Glycine + L-Methionine | cytosol | 3.4.13.18 | (bin20_SPAdes_re-assembly_contigs.fa_assembly.RAST.CDS.1656_mRNA and bin20_SPAdes_re-assembly_contigs.fa_assembly.RAST.CDS.1656) or (bin20_SPAdes_re-assembly_contigs.fa_assembly.RAST.CDS.904 and bin20_SPAdes_re-assembly_contigs.fa_assembly.RAST.CDS.99_mRNA and bin20_SPAdes_re-assembly_contigs.fa_assembly.RAST.CDS.99 and bin20_SPAdes_re-assembly_contigs.fa_assembly.RAST.CDS.904_mRNA) | -
methionyl aminopeptidase | H2O + gly-asn-L ⇌ Glycine + L-Asparagine | cytosol | - | (bin20_SPAdes_re-assembly_contigs.fa_assembly.RAST.CDS.1656_mRNA and bin20_SPAdes_re-assembly_contigs.fa_assembly.RAST.CDS.1656) or (bin20_SPAdes_re-assembly_contigs.fa_assembly.RAST.CDS.904 and bin20_SPAdes_re-assembly_contigs.fa_assembly.RAST.CDS.99_mRNA and bin20_SPAdes_re-assembly_contigs.fa_assembly.RAST.CDS.99 and bin20_SPAdes_re-assembly_contigs.fa_assembly.RAST.CDS.904_mRNA) | -
methionyl aminopeptidase | H2O + H+ + met-L-ala-L ⇌ L-Alanine + L-Methionine | cytosol | - | (bin20_SPAdes_re-assembly_contigs.fa_assembly.RAST.CDS.1656_mRNA and bin20_SPAdes_re-assembly_contigs.fa_assembly.RAST.CDS.1656) or (bin20_SPAdes_re-assembly_contigs.fa_assembly.RAST.CDS.904 and bin20_SPAdes_re-assembly_contigs.fa_assembly.RAST.CDS.99_mRNA and bin20_SPAdes_re-assembly_contigs.fa_assembly.RAST.CDS.99 and bin20_SPAdes_re-assembly_contigs.fa_assembly.RAST.CDS.904_mRNA) | -
methionyl aminopeptidase | H2O + ala-L-Thr-L ⇌ L-Alanine + L-Threonine | cytosol | - | (bin20_SPAdes_re-assembly_contigs.fa_assembly.RAST.CDS.1656_mRNA and bin20_SPAdes_re-assembly_contigs.fa_assembly.RAST.CDS.1656) or (bin20_SPAdes_re-assembly_contigs.fa_assembly.RAST.CDS.904 and bin20_SPAdes_re-assembly_contigs.fa_assembly.RAST.CDS.99_mRNA and bin20_SPAdes_re-assembly_contigs.fa_assembly.RAST.CDS.99 and bin20_SPAdes_re-assembly_contigs.fa_assembly.RAST.CDS.904_mRNA) | -
aminopeptidase | H2O + Ala-Gln ⇌ L-Alanine + L-Glutamine | cytosol | 3.4.13.18 | bin20_SPAdes_re-assembly_contigs.fa_assembly.RAST.CDS.904 and bin20_SPAdes_re-assembly_contigs.fa_assembly.RAST.CDS.99_mRNA and bin20_SPAdes_re-assembly_contigs.fa_assembly.RAST.CDS.99 and bin20_SPAdes_re-assembly_contigs.fa_assembly.RAST.CDS.904_mRNA | -
methionyl aminopeptidase | H2O + ala-L-glu-L ⇌ L-Glutamate + L-Alanine | cytosol | - | (bin20_SPAdes_re-assembly_contigs.fa_assembly.RAST.CDS.1656_mRNA and bin20_SPAdes_re-assembly_contigs.fa_assembly.RAST.CDS.1656) or (bin20_SPAdes_re-assembly_contigs.fa_assembly.RAST.CDS.904 and bin20_SPAdes_re-assembly_contigs.fa_assembly.RAST.CDS.99_mRNA and bin20_SPAdes_re-assembly_contigs.fa_assembly.RAST.CDS.99 and bin20_SPAdes_re-assembly_contigs.fa_assembly.RAST.CDS.904_mRNA) | -
10-Formyltetrahydrofolate:L-glutamate ligase (ADP-forming) | ATP + L-Glutamate + 10-Formyltetrahydrofolate → ADP + Phosphate + H+ + 10-Formyl-THF-L-glutamate | cytosol | 6.3.2.12, 6.3.2.17 | bin20_SPAdes_re-assembly_contigs.fa_assembly.RAST.CDS.2538 | -
aminopeptidase | H2O + ala-L-asp-L ⇌ L-Alanine + L-Aspartate | cytosol | 3.4.13.18 | (bin20_SPAdes_re-assembly_contigs.fa_assembly.RAST.CDS.1656_mRNA and bin20_SPAdes_re-assembly_contigs.fa_assembly.RAST.CDS.1656) or (bin20_SPAdes_re-assembly_contigs.fa_assembly.RAST.CDS.904 and bin20_SPAdes_re-assembly_contigs.fa_assembly.RAST.CDS.99_mRNA and bin20_SPAdes_re-assembly_contigs.fa_assembly.RAST.CDS.99 and bin20_SPAdes_re-assembly_contigs.fa_assembly.RAST.CDS.904_mRNA) | -
aminopeptidase | H2O + Ala-His ⇌ L-Alanine + L-Histidine | cytosol | 3.4.13.18 | (bin20_SPAdes_re-assembly_contigs.fa_assembly.RAST.CDS.1656_mRNA and bin20_SPAdes_re-assembly_contigs.fa_assembly.RAST.CDS.1656) or (bin20_SPAdes_re-assembly_contigs.fa_assembly.RAST.CDS.904 and bin20_SPAdes_re-assembly_contigs.fa_assembly.RAST.CDS.99_mRNA and bin20_SPAdes_re-assembly_contigs.fa_assembly.RAST.CDS.99 and bin20_SPAdes_re-assembly_contigs.fa_assembly.RAST.CDS.904_mRNA) | -
6-methyl-trans-oct-2-enoyl-ACP:NAD+ oxidoreductase (A-specific) | NADH + H+ + 6-methyl-trans-oct-2-enoyl-ACP → NAD + 6-methyl-octanoyl-ACP | cytosol | 1.3.1.0 | bin20_SPAdes_re-assembly_contigs.fa_assembly.RAST.CDS.2647_mRNA and bin20_SPAdes_re-assembly_contigs.fa_assembly.RAST.CDS.2647 | -
12-methyl-trans-tetra-dec-2-enoyl-ACP:NAD+ oxidoreductase (A-specific) | NADH + H+ + 12-methyl-trans-tetra-dec-2-enoyl-ACP → NAD + 12-methyl-tetra-decanoyl-ACP | cytosol | 1.3.1.0 | bin20_SPAdes_re-assembly_contigs.fa_assembly.RAST.CDS.2647_mRNA and bin20_SPAdes_re-assembly_contigs.fa_assembly.RAST.CDS.2647 | -
13-methyl-3-oxo-tetra-decanoyl-ACP:NADP+ oxidoreductase | NADPH + H+ + 13-methyl-3-oxo-tetra-decanoyl-ACP ⇌ NADP + 13-methyl-3-hydroxy-tetra-decanoyl-ACP | cytosol | 1.1.1.0 | bin20_SPAdes_re-assembly_contigs.fa_assembly.RAST.CDS.1224 and bin20_SPAdes_re-assembly_contigs.fa_assembly.RAST.CDS.1224_mRNA | -
8-methyl-3-oxo-nonanoyl-ACP:NADP+ oxidoreductase | NADPH + H+ + 8-methyl-3-oxo-nonanoyl-ACP ⇌ NADP + 8-methyl-3-hydroxy-nonanoyl-ACP | cytosol | 1.1.1.0 | bin20_SPAdes_re-assembly_contigs.fa_assembly.RAST.CDS.1224 and bin20_SPAdes_re-assembly_contigs.fa_assembly.RAST.CDS.1224_mRNA | -
NAD kinase (dTTP) | NAD + TTP → NADP + H+ + dTDP | cytosol | 2.7.1.23 | bin20_SPAdes_re-assembly_contigs.fa_assembly.RAST.CDS.1698_mRNA and bin20_SPAdes_re-assembly_contigs.fa_assembly.RAST.CDS.1698 | -
palmitoyl-lipoteichoic acid synthesis (n=24), linked, N-acetylglucosamine substituted | 24 UDP-N-acetylglucosamine + Palmitoyllipoteichoic acid (n=24), linked, unsubstituted ⇌ 24 UDP + Palmitoyllipoteichoic acid (n=24), linked, N-acetyl-D-glucosamine | cytosol | 2.7.8.- | bin20_SPAdes_re-assembly_contigs.fa_assembly.RAST.CDS.2266 and bin20_SPAdes_re-assembly_contigs.fa_assembly.RAST.CDS.2266_mRNA | -
methionyl aminopeptidase | H2O + gly-pro-L → Glycine + L-Proline | cytosol | - | (bin20_SPAdes_re-assembly_contigs.fa_assembly.RAST.CDS.1656_mRNA and bin20_SPAdes_re-assembly_contigs.fa_assembly.RAST.CDS.1656) or (bin20_SPAdes_re-assembly_contigs.fa_assembly.RAST.CDS.904 and bin20_SPAdes_re-assembly_contigs.fa_assembly.RAST.CDS.99_mRNA and bin20_SPAdes_re-assembly_contigs.fa_assembly.RAST.CDS.99 and bin20_SPAdes_re-assembly_contigs.fa_assembly.RAST.CDS.904_mRNA) | -
FACOAL150(anteiso) | ATP + CoA + fa4 → PPi + AMP + fa4coa | cytosol | 6.2.1.3 | bin20_SPAdes_re-assembly_contigs.fa_assembly.RAST.CDS.1488_mRNA and bin20_SPAdes_re-assembly_contigs.fa_assembly.RAST.CDS.2699 and bin20_SPAdes_re-assembly_contigs.fa_assembly.RAST.CDS.2150 and bin20_SPAdes_re-assembly_contigs.fa_assembly.RAST.CDS.630 and bin20_SPAdes_re-assembly_contigs.fa_assembly.RAST.CDS.1458 and bin20_SPAdes_re-assembly_contigs.fa_assembly.RAST.CDS.2421 and bin20_SPAdes_re-assembly_contigs.fa_assembly.RAST.CDS.1084 and bin20_SPAdes_re-assembly_contigs.fa_assembly.RAST.CDS.2699_mRNA and bin20_SPAdes_re-assembly_contigs.fa_assembly.RAST.CDS.2421_mRNA and bin20_SPAdes_re-assembly_contigs.fa_assembly.RAST.CDS.1738_mRNA and bin20_SPAdes_re-assembly_contigs.fa_assembly.RAST.CDS.1738 and bin20_SPAdes_re-assembly_contigs.fa_assembly.RAST.CDS.762 and bin20_SPAdes_re-assembly_contigs.fa_assembly.RAST.CDS.1458_mRNA and bin20_SPAdes_re-assembly_contigs.fa_assembly.RAST.CDS.1488 and bin20_SPAdes_re-assembly_contigs.fa_assembly.RAST.CDS.1615 and bin20_SPAdes_re-assembly_contigs.fa_assembly.RAST.CDS.1615_mRNA and bin20_SPAdes_re-assembly_contigs.fa_assembly.RAST.CDS.762_mRNA and bin20_SPAdes_re-assembly_contigs.fa_assembly.RAST.CDS.1084_mRNA and bin20_SPAdes_re-assembly_contigs.fa_assembly.RAST.CDS.2150_mRNA and bin20_SPAdes_re-assembly_contigs.fa_assembly.RAST.CDS.630_mRNA | -
3-Hydroxyoctodecanoyl-ACP:NADP+ oxidoreductase | NADPH + H+ + 3-Oxooctodecanoyl-ACP ⇌ NADP + 3-Hydroxyoctodecanoyl-ACP | cytosol | 1.1.1.0 | bin20_SPAdes_re-assembly_contigs.fa_assembly.RAST.CDS.1224 and bin20_SPAdes_re-assembly_contigs.fa_assembly.RAST.CDS.1224_mRNA | -
trans-Octodec-2-enoyl-ACP hydro-lyase | 3-Hydroxyoctodecanoyl-ACP ⇌ H2O + trans-Octodec-2-enoyl-ACP | cytosol | 4.2.1.0 | bin20_SPAdes_re-assembly_contigs.fa_assembly.RAST.CDS.334_mRNA and bin20_SPAdes_re-assembly_contigs.fa_assembly.RAST.CDS.334 | -
trans-Octodec-2-enoyl-ACP:NAD+ oxidoreductase (A-specific) | NADH + H+ + trans-Octodec-2-enoyl-ACP → NAD + Octodecanoyl-ACP | cytosol | 1.3.1.0 | bin20_SPAdes_re-assembly_contigs.fa_assembly.RAST.CDS.2647_mRNA and bin20_SPAdes_re-assembly_contigs.fa_assembly.RAST.CDS.2647 | -
isotetradecanoyl-phosphatidate cytidylyltransferase | CTP + 1,2-diisotetradecanoyl-sn-glycerol 3-phosphate → PPi + H+ + CDP-1,2-diisotetradecanoylglycerol | cytosol | 2.7.7.41 | bin20_SPAdes_re-assembly_contigs.fa_assembly.RAST.CDS.1638_mRNA and bin20_SPAdes_re-assembly_contigs.fa_assembly.RAST.CDS.1638 | -
anteisopentadecanoyl-lipoteichoic acid synthesis (n=24), linked, N-acetylglucosamine substituted | 24 UDP-N-acetylglucosamine + Anteisopentadecanoyllipoteichoic acid (n=24), linked, unsubstituted ⇌ 24 UDP + Anteisopentadecanoyllipoteichoic acid (n=24), linked, N-acetyl-D-glucosamine | cytosol | 2.7.8.- | bin20_SPAdes_re-assembly_contigs.fa_assembly.RAST.CDS.2266 and bin20_SPAdes_re-assembly_contigs.fa_assembly.RAST.CDS.2266_mRNA | -
8-methyl-trans-dec-2-enoyl-ACP:NAD+ oxidoreductase (A-specific) | NADH + H+ + 8-methyl-trans-dec-2-enoyl-ACP → NAD + 8-methyl-decanoyl-ACP | cytosol | 1.3.1.0 | bin20_SPAdes_re-assembly_contigs.fa_assembly.RAST.CDS.2647_mRNA and bin20_SPAdes_re-assembly_contigs.fa_assembly.RAST.CDS.2647 | -
14-methyl-trans-pentadec-2-enoyl-ACP:NAD+ oxidoreductase (A-specific) | NADH + H+ + 14-methyl-trans-pentadec-2-enoyl-ACP → NAD + 14-methyl-pentadecanoyl-ACP | cytosol | 1.3.1.0 | bin20_SPAdes_re-assembly_contigs.fa_assembly.RAST.CDS.2647_mRNA and bin20_SPAdes_re-assembly_contigs.fa_assembly.RAST.CDS.2647 | -
4-methyl-3-oxo-pentanoyl-ACP:NADP+ oxidoreductase | NADPH + H+ + 4-methyl-3-oxo-pentanoyl-ACP ⇌ NADP + 4-methyl-3-hydroxy-pentanoyl-ACP | cytosol | 1.1.1.0 | bin20_SPAdes_re-assembly_contigs.fa_assembly.RAST.CDS.1224 and bin20_SPAdes_re-assembly_contigs.fa_assembly.RAST.CDS.1224_mRNA | -
13-methyl-trans-tetra-dec-2-enoyl-ACP:NAD+ oxidoreductase (A-specific) | NADH + H+ + 13-methyl-trans-tetra-dec-2-enoyl-ACP → NAD + 13-methyl-tetra-decanoyl-ACP | cytosol | 1.3.1.0 | bin20_SPAdes_re-assembly_contigs.fa_assembly.RAST.CDS.2647_mRNA and bin20_SPAdes_re-assembly_contigs.fa_assembly.RAST.CDS.2647 | -
10-methyl-3-oxo-undecanoyl-ACP:NADP+ oxidoreductase | NADPH + H+ + 10-methyl-3-oxo-undecanoyl-ACP ⇌ NADP + 10-methyl-3-hydroxy-undecanoyl-ACP | cytosol | 1.1.1.0 | bin20_SPAdes_re-assembly_contigs.fa_assembly.RAST.CDS.1224 and bin20_SPAdes_re-assembly_contigs.fa_assembly.RAST.CDS.1224_mRNA | -
5-methyl-3-oxo-hexanoyl-ACP:NADP+ oxidoreductase | NADPH + H+ + 5-methyl-3-oxo-hexanoyl-ACP ⇌ NADP + 5-methyl-3-hydroxy-hexanoyl-ACP | cytosol | 1.1.1.0 | bin20_SPAdes_re-assembly_contigs.fa_assembly.RAST.CDS.1224 and bin20_SPAdes_re-assembly_contigs.fa_assembly.RAST.CDS.1224_mRNA | -
5-methyl-3-hydroxy-hexanoyl-ACP hydro-lyase | 5-methyl-3-hydroxy-hexanoyl-ACP ⇌ H2O + 5-methyl-trans-hex-2-enoyl-ACP | cytosol | 4.2.1.0 | bin20_SPAdes_re-assembly_contigs.fa_assembly.RAST.CDS.334_mRNA and bin20_SPAdes_re-assembly_contigs.fa_assembly.RAST.CDS.334 | -
5-methyl-trans-hex-2-enoyl-ACP:NAD+ oxidoreductase (A-specific) | NADH + H+ + 5-methyl-trans-hex-2-enoyl-ACP → NAD + 5-methyl-hexanoyl-ACP | cytosol | 1.3.1.0 | bin20_SPAdes_re-assembly_contigs.fa_assembly.RAST.CDS.2647_mRNA and bin20_SPAdes_re-assembly_contigs.fa_assembly.RAST.CDS.2647 | -
Acetyl-CoA:carbon-dioxide ligase (ADP-forming) | Acetyl-CoA + Carboxybiotin-carboxyl-carrier protein → Malonyl-CoA + Holo-[carboxylase] | cytosol | 6.4.1.2 | bin20_SPAdes_re-assembly_contigs.fa_assembly.RAST.CDS.732 | -
10-methyl-trans-undec-2-enoyl-ACP:NAD+ oxidoreductase (A-specific) | NADH + H+ + 10-methyl-trans-undec-2-enoyl-ACP → NAD + 10-methyl-undecanoyl-ACP | cytosol | 1.3.1.0 | bin20_SPAdes_re-assembly_contigs.fa_assembly.RAST.CDS.2647_mRNA and bin20_SPAdes_re-assembly_contigs.fa_assembly.RAST.CDS.2647 | -
6-methyl-trans-hept-2-enoyl-ACP:NAD+ oxidoreductase (A-specific) | NADH + H+ + 6-methyl-trans-hept-2-enoyl-ACP → NAD + 6-methyl-heptanoyl-ACP | cytosol | 1.3.1.0 | bin20_SPAdes_re-assembly_contigs.fa_assembly.RAST.CDS.2647_mRNA and bin20_SPAdes_re-assembly_contigs.fa_assembly.RAST.CDS.2647 | -
Isomaltose 6-alpha-D-glucanohydrolase | H2O + Brachiose → 2 D-Glucose | cytosol | 3.2.1.10 | bin20_SPAdes_re-assembly_contigs.fa_assembly.RAST.CDS.643 and bin20_SPAdes_re-assembly_contigs.fa_assembly.RAST.CDS.643_mRNA | -